# Glycerolipid metabolism - Vibrio cholerae O1 IEC224
KEGG pathway vci00561
Organism: Vibrio cholerae O1 IEC224 (Prokaryotes > Bacteria > other Gammaproteobacteria > Vibrio)
Projected from a reference pathway through KEGG orthologs, so not all of it need apply to this organism.
Class: Metabolism > Lipid metabolism

## Acylglycerol degradation (module M00098, partly present)
1) Triacylglycerol => 1,2-Diacyl-sn-glycerol. Triacylglycerol + H2O <=> 1,2-Diacyl-sn-glycerol + Fatty acid (R02250, EC 3.1.1.3). Catalysed by triacylglycerol lipase: O3Y_14498.
2) 1,2-Diacyl-sn-glycerol => 1-Acylglycerol. 1,2-Diacyl-sn-glycerol + H2O <=> 1-Acylglycerol + Fatty acid (R02687, EC 3.1.1.3). Catalysed by triacylglycerol lipase: O3Y_14498.
3) 1-Acylglycerol => Glycerol. Reaction R01351. No gene is listed for this step.

## Further reactions
sn-Glycerol 3-phosphate => 1-Acyl-sn-glycerol 3-phosphate. sn-Glycerol 3-phosphate + Acyl-CoA <=> 1-Acyl-sn-glycerol 3-phosphate + CoA (R00851, EC 2.3.1.15). Catalysed by glycerol-3-phosphate O-acyltransferase: O3Y_00440.
1-Acyl-sn-glycerol 3-phosphate => Phosphatidate. Phosphatidate + CoA <=> 1-Acyl-sn-glycerol 3-phosphate + Acyl-CoA (R02241, EC 2.3.1.51). Catalysed by 1-acyl-sn-glycerol-3-phosphate acyltransferase: O3Y_12040.
Glycerol => sn-Glycerol 3-phosphate. ATP + Glycerol <=> ADP + sn-Glycerol 3-phosphate (R00847, EC 2.7.1.30). Catalysed by glycerol kinase: glpK (O3Y_17018).
Acyl phosphate + sn-Glycerol 3-phosphate => 1-Acyl-sn-glycerol 3-phosphate. Acyl phosphate + sn-Glycerol 3-phosphate <=> 1-Acyl-sn-glycerol 3-phosphate + Orthophosphate (R12241, EC 2.3.1.275). Catalysed by acyl phosphate:glycerol-3-phosphate acyltransferase: O3Y_02465.
1,2-Diacyl-sn-glycerol => Phosphatidate. ATP + 1,2-Diacyl-sn-glycerol <=> ADP + Phosphatidate (R02240, EC 2.7.1.107). Catalysed by diacylglycerol kinase (ATP): O3Y_16868.
Digalactosyl-diacylglycerol => 1,2-Diacyl-3-beta-D-galactosyl-sn-glycerol. Digalactosyl-diacylglycerol + H2O <=> 1,2-Diacyl-3-beta-D-galactosyl-sn-glycerol + D-Galactose (R04470, EC 3.2.1.22). Catalysed by alpha-galactosidase: O3Y_08215.
D-Glyceraldehyde <=> D-Glycerate. D-Glyceraldehyde + NAD+ + H2O <=> D-Glycerate + NADH + H+ (R01752, EC 1.2.1.3). Catalysed by aldehyde dehydrogenase (NAD+): O3Y_03810.
D-Glycerate => 2-Phospho-D-glycerate. D-Glycerate + ATP <=> 2-Phospho-D-glycerate + ADP (R08572, EC 2.7.1.165). Catalysed by glycerate 2-kinase: O3Y_17733.
Acyl-[acyl-carrier protein] => Acyl phosphate. Acyl-[acyl-carrier protein] + Orthophosphate <=> Acyl phosphate + Acyl-carrier protein (R12240, EC 2.3.1.274). Catalysed by phosphate acyltransferase: O3Y_09780.
